AGORA2 Enterobacter aerogenes KCTC 2190: Glyoxylate and dicarboxylate metabolism
Organism: Enterobacter aerogenes KCTC 2190
11 reactions and 28 genes.

reaction | equation | compartment | EC | gene rule | PMID
FDH: Formate Dehydrogenase | Formate + NAD+ -> CO2 + NADH | cytosol | 1.2.1.2 | g.55.peg.3759 or (g.55.peg.3059 or g.55.peg.3627 or g.55.peg.3900) or g.55.peg.3702 or g.55.peg.3201 or (g.55.peg.979 or g.55.peg.972 or g.55.peg.900) or g.55.peg.688 or g.55.peg.811 or g.55.peg.74 | -
GCALDL: Glycoaldehyde:CO2 ligase | CO2 + glycolaldehyde -> H+ + 3-hydroxypyruvate | cytosol | 4.1.1.40 | g.55.peg.2803 or g.55.peg.3421 | -
HPYRI: hydroxypyruvate isomerase | 3-hydroxypyruvate <-> 2-Hydroxy-3-oxopropanoate | cytosol | 5.3.1.22 | g.55.peg.3052 | -
TRSAR: tartronate semialdehyde reductase irreversible | 2-Hydroxy-3-oxopropanoate + H+ + NADH -> D-glycerate + NAD+ | cytosol | - | g.55.peg.4004 or g.55.peg.4004 | -
GLYCK2: Glycerate Kinase | ATP + D-glycerate -> D-Glycerate 2-phosphate + ADP + H+ | cytosol | 2.7.1.165, 2.7.1.31 | g.55.peg.4432 or g.55.peg.2338 | -
TRSARry: tartronate semialdehyde reductase, NADP | 2-Hydroxy-3-oxopropanoate + H+ + NADPH <-> D-glycerate + NADP+ | cytosol | 1.1.1.60 | g.55.peg.4004 or g.55.peg.4004 | -
GLXS: Glyoxylate synthase, reversible | CoA + H+ + L-malate <-> Acetyl-CoA + glyoxylate + H2O | cytosol | 2.3.3.9 | 1028307.3.1643_44.peg | -
GLXO1: Glyoxylate Oxidase | glyoxylate + H2O + NAD+ -> 2 H+ + NADH + oxalate(2-) | cytosol | - | g.55.peg.2662 or g.55.peg.4622 or g.55.peg.4000 or g.55.peg.1782 or g.55.peg.4367 or g.55.peg.1647 | -
LCARS: lacaldehyde reductase (S-propane-1,2-diol forming) | H+ + (S)-lactaldehyde + NADH <-> (S)-propane-1,2-diol + NAD+ | cytosol | 1.1.1.77 | - | -
PGLYCP: Phosphoglycolate Phosphatase | 2-phosphonatoglycolate(3-) + H2O -> glycolate + phosphate | cytosol | 3.1.3.18 | g.55.peg.677 | -
TARTD: L(+)-tartrate dehydratase | L-tartrate -> H2O + Oxaloacetate | cytosol | 4.2.1.32 | g.55.peg.4693 or g.55.peg.4477 | -

Genes: g.55.peg.3759, g.55.peg.3059, g.55.peg.3627, g.55.peg.3900, g.55.peg.3702, g.55.peg.3201, g.55.peg.979, g.55.peg.972, g.55.peg.900, g.55.peg.688, g.55.peg.811, g.55.peg.74, g.55.peg.2803, g.55.peg.3421, g.55.peg.2662, g.55.peg.4622, g.55.peg.4000, g.55.peg.1782, g.55.peg.4367, g.55.peg.1647, 1028307.3.1643_44.peg, g.55.peg.4432, g.55.peg.2338, g.55.peg.3052, g.55.peg.677, g.55.peg.4693, g.55.peg.4477, g.55.peg.4004